One subsystem of 177416.18 (emmamglass/Bacterial_Pathogens_GENRE_Database), a genome-scale metabolic model of Francisella tularensis subsp. tularensis SCHU S4: 9 reactions and 7 genes.
The model file names no subsystems; reactions are grouped by the subsystem or pathway that their identifiers have in BiGG, VMH, KEGG or MetaCyc, so a group may be only a fragment of its pathway.
The model names genes by KEGG entries, such as ftu:FTT_1529. These are probably homologs, not this organism's own genes.

- Butyryl-CoA + FAD <-> Crotonyl-CoA + FADH2 in the cytosol. Butanoyl-CoA:oxygen 2-oxidoreductase (EC 1.3.3.6, 1.3.8.1, 1.3.99.-), encoded by ftu:FTT_1529.
- H2O + Crotonyl-CoA <-> (S)-3-Hydroxybutyryl-CoA in the cytosol. Probable Enoyl-Coa Hydratase/Isomerase (EC 4.2.1.-, 4.2.1.17, 4.2.1.55), encoded by dex:HWD60_13890.
- (S)-3-Hydroxybutyryl-CoA + NAD <-> Acetoacetyl-CoA + NADH + H+ in the cytosol. Long-Chain-3-Hydroxyacyl-Coa Dehydrogenase (EC 1.1.1.211, 1.1.1.35), encoded by ftu:FTT_1530.
- (2E)-Dodecenoyl-CoA + FADH2 -> Lauroyl-CoA + FAD in the cytosol. Lauroyl-CoA:(acceptor) 2,3-oxidoreductase (EC 1.3.3.6, 1.3.99.-, 1.3.99.13), encoded by ftu:FTT_1529.
- (2E)-Octenoyl-CoA + FADH2 -> Octanoyl-CoA + FAD in the cytosol. Octanoyl-CoA:oxygen 2-oxidoreductase (EC 1.3.3.6, 1.3.99.-, 1.3.99.13), encoded by ftu:FTT_1529.
- (2E)-Decenoyl-CoA + FADH2 -> Decanoyl-CoA + FAD in the cytosol. Decanoyl-CoA:(acceptor) 2,3-oxidoreductase (EC 1.3.3.6, 1.3.99.-, 1.3.99.13), encoded by ftu:FTT_1529.
- 1-Alcohol + NAD <-> RCHO + NADH + H+ in the cytosol. primary_alcohol:NAD+ oxidoreductase (EC 1.1.1.1, 1.1.1.71), encoded by ftm:FTM_0472 or ftq:RO31_1018.
- H2O + NAD + RCHO <-> Fatty acid + NADH + 2 H+ in the cytosol. Aldehyde:NAD+ oxidoreductase (EC 1.2.1.3, 1.2.1.5), encoded by ftu:FTT_0552.
- Higher fatty acid + ATP + ACP <-> PPi + AMP + H+ + Acyl-[acyl-carrier protein] in the cytosol. Long-chain-fatty-acid:[acyl-carrier-protein] ligase (AMP-forming) (EC 6.2.1.20), encoded by sun:SUN_1164.

Subsystem: Fatty Acid Degradation